Cyanoamino acid metabolism in Helicobacter pylori (strain B38)
Subsystem of Path2Models BMID000000140862, a genome-scale metabolic model of Helicobacter pylori (strain B38). It holds 7 reactions and 8 genes.
The model assigns no subsystems; reactions are grouped by the KEGG pathway of their KEGG reaction, so a group may be only a fragment of its pathway. Arrows are two-way because the pipeline did not curate directions.

reaction | equation | compartment | EC | gene rule | PMID
MNXR2619_i: 5,10-Methylenetetrahydrofolate:glycine hydroxymethyltransferase | (6R)-5,10-methylenetetrahydrofolate + H2O + glycine <-> L-serine + (6S)-5,6,7,8-tetrahydrofolate | intracellular | 2.1.2.1 | HELPY_0187 or MetaCyc_GJAG_182_MONOMER | -
MNXR41383_i: (5-Glutamyl)-peptide:amino-acid 5-glutamyltransferase | H2O + gamma-Glutamyl-beta-cyanoalanine <-> H(+) + 3-cyano-L-alaninate + L-glutamate | intracellular | 2.3.2.2 | HELPY_1090 | -
MNXR59575_i: gamma-Glutamyl-beta-aminopropiononitrile amidohydrolase | H2O + gamma-glutamyl-beta-aminopropiononitrile <-> β-aminopropionitrile + L-glutamate | intracellular | 2.3.2.2 | HELPY_1090 | -
MNXR7135_i: D-Mannitol:NAD+ 2-oxidoreductase | H2O + hydrogen cyanide <-> formamide | intracellular | 4.2.1.66 | MetaCyc_GJAG_1435_MONOMER | -
MNXR2273_i: Formamide amidohydrolase | formamide + H2O <-> NH4(+) + formate | intracellular | 3.5.1.49 | HELPY_1213 or MetaCyc_GJAG_1198_MONOMER | -
MNXR842_i: L-Asparagine amidohydrolase | NH4(+) + L-aspartate(1-) <-> L-asparagine zwitterion + H2O | intracellular | 3.5.1.1, 3.5.1.38, 3.5.5.4 | HELPY_0644 or MetaCyc_GJAG_634_MONOMER | -
MNXR844_i: L-aspartate:ammonia ligase (AMP-forming) | H(+) + diphosphate(3-) + AMP + L-asparagine zwitterion <-> NH4(+) + ATP + L-aspartate(1-) | intracellular | 6.3.1.1, 6.3.5.4 | HELPY_0644 | -

Genes: HELPY_0644, MetaCyc_GJAG_634_MONOMER, HELPY_0187, MetaCyc_GJAG_182_MONOMER, HELPY_1090, HELPY_1213, MetaCyc_GJAG_1198_MONOMER, MetaCyc_GJAG_1435_MONOMER